One subsystem of AGORA2 Acinetobacter baumannii Ab33333, a genome-scale metabolic model of Acinetobacter baumannii Ab33333, version 2.01: 8 reactions and 11 genes.

1. acetyl-CoA C-acyltransferase (butanoyl-CoA) (r), EC 2.3.1.16
   Acetyl-CoA + Butanoyl-CoA <=> 3-Oxohexanoyl-CoA + Coenzyme A  (cytosol)
   Genes: (W9K_RS11310 or W9K_RS07130 or W9K_RS20360 or W9K_RS07175 or W9K_RS13090) or (W9K_RS11310 or W9K_RS12255 or W9K_RS07130 or W9K_RS14935 or W9K_RS20360 or W9K_RS13090 or W9K_RS12065 or W9K_RS07175)

2. acetyl-CoA C-acyltransferase (hexanoyl-CoA) (r), EC 2.3.1.16
   Acetyl-CoA + Hexanoyl-CoA (n-C6:0CoA) <=> 3-Oxooctanoyl-CoA + Coenzyme A  (cytosol)
   Genes: W9K_RS07130 or W9K_RS20360 or W9K_RS07175 or W9K_RS13090 or W9K_RS11310

3. acetyl-CoA C-acyltransferase (octanoyl-CoA) (r), EC 2.3.1.16
   Acetyl-CoA + Octanoyl-CoA (n-C8:0CoA) <=> 3-Oxodecanoyl-CoA + Coenzyme A  (cytosol)
   Genes: W9K_RS11310 or W9K_RS07130 or W9K_RS20360 or W9K_RS07175 or W9K_RS13090

4. acetyl-CoA C-acyltransferase (decanoyl-CoA) (r), EC 2.3.1.16
   Acetyl-CoA + Decanoyl-CoA (n-C10:0CoA) <=> 3-Oxododecanoyl-CoA + Coenzyme A  (cytosol)
   Genes: W9K_RS11310 or W9K_RS07175 or W9K_RS13090 or W9K_RS07130 or W9K_RS20360

5. acetyl-CoA C-acyltransferase (dodecanoyl-CoA) (r), EC 2.3.1.16
   Acetyl-CoA + Dodecanoyl-CoA (n-C12:0CoA) <=> 3-Oxotetradecanoyl-CoA + Coenzyme A  (cytosol)
   Genes: W9K_RS11310 or W9K_RS07130 or W9K_RS20360 or W9K_RS07175 or W9K_RS13090

6. acetyl-CoA C-acyltransferase (tetradecanoyl-CoA) (r), EC 2.3.1.16
   Acetyl-CoA + Tetradecanoyl-CoA (n-C14:0CoA) <=> 3-oxopalmitoyl-CoA(4-) + Coenzyme A  (cytosol)
   Genes: W9K_RS11310 or W9K_RS07130 or W9K_RS20360 or W9K_RS07175 or W9K_RS13090

7. Acetyl Coenzyme A Acp Transacylase, EC 2.3.1.38
   acyl carrier protein + Acetyl-CoA <=> Acetyl-ACP + Coenzyme A  (cytosol)
   Genes: unknown gene and W9K_RS15885

8. Malonyl Coenzyme A-Acp Transacylase, EC 2.3.1.85
   acyl carrier protein + Malonyl-CoA <=> Coenzyme A + Malonyl-[acyl-carrier protein]  (cytosol)
   Genes: W9K_RS14560 or W9K_RS18075

Genes: W9K_RS11310, W9K_RS07130, W9K_RS20360, W9K_RS07175, W9K_RS13090, W9K_RS12255, W9K_RS14935, W9K_RS12065, W9K_RS15885, W9K_RS14560, W9K_RS18075

Subsystem: Fatty acid oxidation